One subsystem of 1419876.0 (lanl/friendlyNets), a genome-scale metabolic model of Blastomonas sp. CACIA14H2: 6 reactions and 4 genes.
The model file names no subsystems; reactions are grouped by the subsystem or pathway that their identifiers have in BiGG, VMH, KEGG or MetaCyc, so a group may be only a fragment of its pathway.

reaction | equation | compartment | EC | gene rule | PMID
1D-myo-Inositol 3-phosphate phosphohydrolase | Inositol 3-phosphate + H2O => Phosphate + L-Inositol | cytosol | 3.1.3.25 | ESZ85593.1 or ESZ87483.1 | -
ATP:D-glucose 6-phosphotransferase | ATP + D-Glucose => ADP + H+ + D-glucose-6-phosphate | cytosol | 2.7.1.1, 2.7.1.2 | ESZ87158.1 | -
dTTP:alpha-D-glucose-1-phosphate thymidylyltransferase | Glucose-1-phosphate + TTP => PPi + dTDPglucose | cytosol | 2.7.7.24 | - | -
dTDPglucose 4,6-hydro-lyase | dTDPglucose => dTDP-4-oxo-6-deoxy-D-glucose + H2O | cytosol | 4.2.1.46 | ESZ87240.1 | -
dTDP-4-dehydro-6-deoxy-D-glucose 3,5-epimerase | dTDP-4-oxo-6-deoxy-D-glucose => dTDP-4-oxo-L-rhamnose | cytosol | 5.1.3.13 | - | -
dTDP-6-deoxy-L-mannose:NADP+ 4-oxidoreductase | NADPH + H+ + dTDP-4-oxo-L-rhamnose => NADP + dTDP-rhamnose | cytosol | 1.1.1.133 | - | -

Genes: ESZ87240.1, ESZ85593.1, ESZ87483.1, ESZ87158.1

Subsystem: Streptomycin biosynthesis